680.0 (lanl/friendlyNets): Valine, leucine and isoleucine biosynthesis
Organism: Vibrio campbellii
11 reactions and 11 genes.
The model file names no subsystems; reactions are grouped by the subsystem or pathway that their identifiers have in BiGG, VMH, KEGG or MetaCyc, so a group may be only a fragment of its pathway.

1. (R)-2,3-Dihydroxy-3-methylpentanoate:NADP+ oxidoreductase (isomerizing) (rxn03435_c0), EC 1.1.1.86
   2,3-Dihydroxy-3-methylvalerate + NADP <=> (R)-3-Hydroxy-3-methyl-2-oxopentanoate + NADPH + H+  (cytosol)
   Genes: ilvC [WP_021017933.1]

2. L-Valine:pyruvate aminotransferase (rxn00904_c0), EC 2.6.1.66
   L-Valine + Pyruvate <=> L-Alanine + 3-Methyl-2-oxobutanoate  (cytosol)
   Genes: C1N50_RS00030 [WP_050913655.1]

3. acetyl-CoA:3-methyl-2-oxobutanoate C-acetyltransferase (thioester-hydrolysing, carboxymethyl-forming) (rxn00902_c0), EC 2.3.3.13, 4.1.3.12
   H2O + Acetyl-CoA + 3-Methyl-2-oxobutanoate => 2-Isopropylmalate + CoA + H+  (cytosol)
   Genes: leuA [WP_010445640.1]

4. 2-Isopropylmalate hydro-lyase (rxn02789_c0), EC 4.2.1.33
   2-Isopropylmalate <=> H2O + 2-Isopropylmaleate  (cytosol)
   Genes: WP_077261928.1 or (WP_077261929.1 and WP_077261928.1) or WP_077261929.1

5. 3-Isopropylmalate hydro-lyase (rxn02811_c0), EC 4.2.1.33
   3-Isopropylmalate <=> 2-Isopropylmaleate + H2O  (cytosol)
   Genes: WP_077261928.1 or (WP_077261929.1 and WP_077261928.1) or WP_077261929.1

6. 3-Isopropylmalate:NAD+ oxidoreductase (rxn03062_c0), EC 1.1.1.85
   NAD + 3-Isopropylmalate <=> 2-isopropyl-3-oxosuccinate + NADH + H+  (cytosol)
   Genes: leuB [WP_005430431.1]

7. 2-Oxo-4-methyl-3-carboxypentanoate decarboxylation (rxn01208_c0)
   H+ + 2-isopropyl-3-oxosuccinate => CO2 + 4MOP  (cytosol)

8. (R)-2,3-Dihydroxy-3-methylpentanoate hydro-lyase (rxn03437_c0), EC 4.2.1.9
   2,3-Dihydroxy-3-methylvalerate => H2O + 3MOP  (cytosol)
   Genes: ilvD [WP_045371932.1]

9. (2R,3S)-3-methylmalate:NAD+ oxidoreductase (rxn00735_c0), EC 1.1.1.85
   NADH + CO2 + 2-Oxobutyrate <=> D-erythro-3-Methylmalate + NAD  (cytosol)
   Genes: leuB [WP_005430431.1]

10. (R)-2,3-Dihydroxy-3-methylbutanoate:NADP+ oxidoreductase (isomerizing) (rxn03068_c0), EC 1.1.1.86
   NADP + 2,3-Dihydroxy-isovalerate <=> 2-Oxo-3-hydroxyisovalerate + NADPH + H+  (cytosol)
   Genes: ilvC [WP_021017933.1]

11. pyruvate:2-oxobutanoate acetaldehydetransferase (decarboxylating) (rxn08043_c0), EC 2.2.1.6
   Pyruvate + H+ + 2-Oxobutyrate => 2-Aceto-2-hydroxybutanoate + CO2  (cytosol)
   Genes: WP_077262053.1 or WP_050910202.1 or ilvN [WP_005430438.1] or ilvM [WP_005429819.1]